B. uniformis H1 (complicatedZ/CGP): Nicotinate and nicotinamide metabolism
Organism: an organism or community that the file does not name
15 reactions and 15 genes.
The model file names no subsystems; reactions are grouped by the subsystem or pathway that their identifiers have in BiGG, VMH, KEGG or MetaCyc, so a group may be only a fragment of its pathway.

- H2O + NAD => AMP + 2 H+ + Nicotinamide ribonucleotide in the cytosol. NAD+ phosphohydrolase (EC 3.6.1.22, 3.6.1.9), encoded by FBJFAGJM_02014.
- H2O + Nicotinamide ribonucleotide => Phosphate + N-Ribosylnicotinamide in the cytosol. Nicotinamide ribonucleotide phosphohydrolase (EC 3.1.3.5), encoded by FBJFAGJM_00176 or FBJFAGJM_02924 or FBJFAGJM_02923 or FBJFAGJM_00945.
- Phosphate + N-Ribosylnicotinamide <=> H+ + Nicotinamide + Ribose 1-phosphate in the cytosol. N-Ribosylnicotinamide:orthophosphate ribosyltransferase (EC 2.4.2.1), encoded by FBJFAGJM_00544 or FBJFAGJM_00749.
- Phosphate + Nicotinate D-ribonucleoside <=> H+ + Niacin + Ribose 1-phosphate in the cytosol. Nicotinate D-ribonucleoside:orthophosphate ribosyltransferase (EC 2.4.2.1), encoded by FBJFAGJM_00544 or FBJFAGJM_00749.
- H2O + ATP + PRPP + Niacin => ADP + Phosphate + PPi + H+ + Nicotinate ribonucleotide in the cytosol. nicotinic acid mononucleotide pyrophosphorylase (EC 2.4.2.11, 6.3.4.21), encoded by FBJFAGJM_01396.
- H2O + Nicotinate ribonucleotide => Phosphate + Nicotinate D-ribonucleoside in the cytosol. Nicotinate D-ribonucleotide phosphohydrolase (EC 3.1.3.5), encoded by FBJFAGJM_02924 or FBJFAGJM_02923 or FBJFAGJM_00945 or FBJFAGJM_00176.
- H2O + Nicotinamide ribonucleotide <=> NH3 + Nicotinate ribonucleotide in the cytosol. Nicotinamide-D-ribonucleotide amidohydrolase (EC 3.5.1.42), encoded by FBJFAGJM_01822.
- ATP + Nicotinate ribonucleotide <=> PPi + Deamido-NAD in the cytosol. ATP:nicotinamide-nucleotide adenylyltransferase (EC 2.7.7.1, 2.7.7.18), encoded by FBJFAGJM_02410.
- ATP + NH3 + Deamido-NAD => NAD + PPi + AMP + 2 H+ in the cytosol. deamido-NAD+:ammonia ligase (AMP-forming) (EC 6.3.1.5, 6.3.5.1), encoded by FBJFAGJM_00861.
- PPi + Nicotinate ribonucleotide <=> PRPP + Niacin in the cytosol. Nicotinate D-ribonucleotide:diphosphate phosphoribosyltransferase (EC 2.4.2.11), encoded by FBJFAGJM_01396.
- H+ + PRPP + Quinolinate => CO2 + PPi + Nicotinate ribonucleotide in the cytosol. Nicotinate-nucleotide:pyrophosphate phosphoribosyltransferase (carboxylating) (EC 2.4.2.19), encoded by FBJFAGJM_02031.
- ATP + Nicotinamide ribonucleotide => NAD + PPi in the cytosol. ATP:nicotinamide-nucleotide adenylyltransferase (EC 2.7.7.1, 2.7.7.18), encoded by FBJFAGJM_02410.
- ATP + NAD => NADP + ADP + H+ in the cytosol. ATP:NAD+ 2'-phosphotransferase (EC 2.7.1.23), encoded by FBJFAGJM_02719.
- O2 + L-Aspartate => H2O2 + H+ + Iminoaspartate in the cytosol. L-aspartate:oxygen oxidoreductase (EC 1.4.3.16), encoded by FBJFAGJM_03342.
- Glycerone-phosphate + Iminoaspartate => 2 H2O + Phosphate + Quinolinate in the cytosol. glycerone phosphate:iminosuccinate alkyltransferase (cyclizing) (EC 2.5.1.72), encoded by FBJFAGJM_03329.

Genes: FBJFAGJM_03329, FBJFAGJM_02924, FBJFAGJM_02923, FBJFAGJM_00945, FBJFAGJM_00176, FBJFAGJM_01822, FBJFAGJM_02031, FBJFAGJM_02410, FBJFAGJM_00544, FBJFAGJM_00749, FBJFAGJM_01396, FBJFAGJM_02014, FBJFAGJM_02719, FBJFAGJM_03342, FBJFAGJM_00861